Path2Models BMID000000142378: Purine metabolism
Organism: Sulfurospirillum barnesii (strain ATCC 700032 / DSM 10660 / SES-3)
66 reactions and 49 genes.
The model assigns no subsystems; reactions are grouped by the KEGG pathway of their KEGG reaction, so a group may be only a fragment of its pathway. Arrows are two-way because the pipeline did not curate directions.

1. ATP:pyruvate 2-O-phosphotransferase, EC 2.7.1.40
   pyruvate + ATP <=> H(+) + ADP + phosphoenolpyruvate  (intracellular)
   Genes: Sulba_0557 or Sulba_0243 or Sulba_1271
   KEGG R00200

2. GTP:pyruvate 2-O-phosphotransferase, EC 2.7.1.40
   H(+) + pyruvate + GTP <=> H(+) + GDP(2-) + phosphoenolpyruvate  (intracellular)
   Genes: Sulba_0557 or Sulba_0243
   KEGG R00430

3. 2'-Deoxyguanosine 5'-diphosphate:oxidized-thioredoxin 2'-oxidoreductase, EC 1.17.4.1
   thioredoxin + GDP(2-) <=> thioredoxin disulfide + H2O + dGDP  (intracellular)
   Genes: Sulba_0067 or Sulba_0072
   KEGG R02019

4. ATP:dGMP phosphotransferase, EC 2.7.4.12, 2.7.4.8
   dGDP + ADP <=> ATP + dGMP(2-)  (intracellular)
   Genes: Sulba_0456
   KEGG R02090

5. 2'-Deoxyguanosine 5'-monophosphate phosphohydrolase, EC 3.1.3.2, 3.1.3.31, 3.1.3.5, 3.1.3.6, 3.6.1.11
   H2O + dGMP(2-) <=> 2'-deoxyguanosine + phosphate  (intracellular)
   Genes: Sulba_0217
   KEGG R01968

6. ATP:deoxyguanosine 5'-phosphotransferase, EC 2.7.1.113, 2.7.1.74
   H(+) + dGMP(2-) + ADP <=> ATP + 2'-deoxyguanosine  (intracellular)
   Genes: Sulba_0217
   KEGG R01967

7. 2'-Deoxyguanosine 5'-triphosphate diphosphohydrolase, EC 3.5.4.25, 3.6.1.-, 3.6.1.19, 3.6.1.23, 3.6.1.55, 3.6.1.56
   H2O + dGTP(3-) <=> H(+) + diphosphate(3-) + dGMP(2-)  (intracellular)
   Genes: Sulba_2287
   KEGG R01855

8. 5-phosphoribosylamine:diphosphate phospho-alpha-D-ribosyltransferase (glutamate-amidating), EC 2.4.2.14
   H2O + L-glutamine zwitterion + 5-phosphoribosyl diphosphate <=> diphosphate(3-) + 5-phosphonato-D-ribosylaminium(1-) + L-glutamate  (intracellular)
   Genes: Sulba_0192
   KEGG R01072

9. Xanthosine-5'-phosphate:L-glutamine amido-ligase (AMP-forming), EC 6.3.4.1, 6.3.5.2
   H2O + 5'-xanthylate(2-) + ATP + L-glutamine zwitterion <=> 2 H(+) + diphosphate(3-) + GMP(3-) + AMP + L-glutamate  (intracellular)
   Genes: Sulba_0649
   KEGG R01231

10. 5'-Phosphoribosylformylglycinamide:L-glutamine amido-ligase (ADP-forming), EC 6.3.5.3
   H2O + ATP + L-glutamine zwitterion + N(2)-formyl-N(1)-(5-phospho-D-ribosyl)glycinamide(2-) <=> H(+) + 2-(Formamido)-N1-(5-prime-phosphoribosyl)acetamidine + ADP + L-glutamate + phosphate  (intracellular)
   Genes: Sulba_1465 or Sulba_1466 or Sulba_1510
   KEGG R04463

11. 2-(Formamido)-N1-(5-phosphoribosyl)acetamidine cyclo-ligase (ADP-forming), EC 6.3.3.1
   H(+) + ATP + 2-(Formamido)-N1-(5-prime-phosphoribosyl)acetamidine <=> H(+) + 5-amino-1-(5-phosphonato-D-ribosyl)imidazol-3-ium + ADP + phosphate  (intracellular)
   Genes: Sulba_0088
   KEGG R04208

12. Xanthosine-5'-phosphate:ammonia ligase (AMP-forming), EC 6.3.4.1, 6.3.5.2
   2 H(+) + diphosphate(3-) + GMP(3-) + AMP <=> NH4(+) + 5'-xanthylate(2-) + ATP  (intracellular)
   Genes: Sulba_0649
   KEGG R01230

13. Deoxyadenosine aminohydrolase, EC 3.5.4.17, 3.5.4.4
   H(+) + H2O + 2'-deoxyadenosine <=> NH4(+) + 2'-deoxyinosine  (intracellular)
   Genes: Sulba_0301
   KEGG R02556

14. Adenosine aminohydrolase, EC 3.5.4.4
   H(+) + H2O + adenosine <=> NH4(+) + inosine  (intracellular)
   Genes: Sulba_0301
   KEGG R01560

15. Inosine 5'-monophosphate phosphohydrolase, EC 3.1.3.1, 3.1.3.31, 3.1.3.5
   inosine + phosphate <=> IMP(2-) + H2O  (intracellular)
   Genes: Sulba_0217
   KEGG R01126

16. IMP:L-aspartate ligase (GDP-forming), EC 6.3.4.4
   H(+) + IMP(2-) + L-aspartate(1-) + GTP <=> 2 H(+) + GDP(2-) + N(6)-(1,2-dicarboxylatoethyl)-AMP(4-) + phosphate  (intracellular)
   Genes: Sulba_2041
   KEGG R01135

17. N6-(1,2-dicarboxyethyl)AMP AMP-lyase (fumarate-forming), EC 4.3.2.2
   AMP + fumarate(2-) <=> N(6)-(1,2-dicarboxylatoethyl)-AMP(4-)  (intracellular)
   Genes: Sulba_0073
   KEGG R01083

18. ATP:GMP phosphotransferase, EC 2.7.4.8
   H(+) + GMP(3-) + ATP <=> GDP(2-) + ADP  (intracellular)
   Genes: Sulba_0456
   KEGG R00332

19. polyribonucleotide:phosphate guanylyltransferase, EC 2.7.7.8
   A 3'-phosphopolynucleotide + phosphate <=> GDP(2-) + A 3'-phosphopolynucleotide  (intracellular)
   Genes: Sulba_0654
   KEGG R00439

20. polyribonucleotide:phosphate adenylyltransferase, EC 2.7.7.8
   A 3'-phosphopolynucleotide + phosphate <=> A 3'-phosphopolynucleotide + ADP  (intracellular)
   Genes: Sulba_0654
   KEGG R00437

21. ATP:polynucleotide adenylyltransferase, EC 2.7.7.19, 2.7.7.48, 2.7.7.6
   ATP + A 3'-phosphopolynucleotide <=> diphosphate(3-) + A 3'-phosphopolynucleotide  (intracellular)
   Genes: Sulba_0388 or Sulba_0389 or Sulba_0701 or Sulba_2057
   KEGG R00435

22. GTP:RNA guanylyltransferase (DNA-directed), EC 2.7.7.48, 2.7.7.6
   A 3'-phosphopolynucleotide + GTP <=> diphosphate(3-) + A 3'-phosphopolynucleotide  (intracellular)
   Genes: Sulba_0388 or Sulba_0389 or Sulba_0701 or Sulba_2057
   KEGG R00441

23. Deoxyadenosine 5'-triphosphate:DNA deoxynucleotidyltransferase (DNA-directed), EC 2.7.7.7
   diphosphate(3-) + DNA <=> dATP + DNA  (intracellular)
   Genes: Sulba_0002 or Sulba_0487 or Sulba_0620 or Sulba_0686 or Sulba_0880 or Sulba_0921 or Sulba_1437 or Sulba_1672
   KEGG R00375

24. 2'-Deoxyadenosine 5'-triphosphate:oxydized-thioredoxin 2'-oxidoreductase, EC 1.17.4.2
   thioredoxin + ATP <=> thioredoxin disulfide + H2O + dATP  (intracellular)
   Genes: Sulba_0070
   KEGG R02014

25. ATP:dADP phosphotransferase, EC 2.7.4.6
   ATP + dADP <=> dATP + ADP  (intracellular)
   Genes: Sulba_0243 or Sulba_0557
   KEGG R01137

26. dATP:pyruvate 2-O-phosphotransferase, EC 2.7.1.40
   pyruvate + dATP <=> H(+) + dADP + phosphoenolpyruvate  (intracellular)
   Genes: Sulba_0557 or Sulba_0243
   KEGG R01138

27. 2'-Deoxyadenosine 5'-diphosphate:oxidized-thioredoxin 2'-oxidoreductase, EC 1.17.4.1
   thioredoxin + ADP <=> thioredoxin disulfide + H2O + dADP  (intracellular)
   Genes: Sulba_0067 or Sulba_0072
   KEGG R02017

28. ATP:dAMP phosphotransferase, EC 2.7.4.11, 2.7.4.3
   dADP + ADP <=> ATP + dAMP  (intracellular)
   Genes: Sulba_0707
   KEGG R01547

29. 2'-Deoxyadenosine 5'-monophosphate phosphohydrolase, EC 3.1.3.5
   H2O + dAMP <=> 2'-deoxyadenosine + phosphate  (intracellular)
   Genes: Sulba_0217
   KEGG R02088

30. ATP:deoxyadenosine 5'-phosphotransferase, EC 2.7.1.74, 2.7.1.76
   H(+) + dAMP + ADP <=> ATP + 2'-deoxyadenosine  (intracellular)
   Genes: Sulba_0217
   KEGG R02089

31. 2'-Deoxyguanosine 5'-triphosphate:oxydized-thioredoxin 2'-oxidoreductase, EC 1.17.4.2
   thioredoxin + GTP <=> thioredoxin disulfide + H2O + dGTP(3-)  (intracellular)
   Genes: Sulba_0070
   KEGG R02020

32. ATP:dGDP phosphotransferase, EC 2.7.4.6
   H(+) + ATP + dGDP <=> dGTP(3-) + ADP  (intracellular)
   Genes: Sulba_0243 or Sulba_0557
   KEGG R01857

33. Deoxyguanosine 5'-triphosphate:DNA deoxynucleotidyltransferase (DNA-directed), EC 2.7.7.7
   diphosphate(3-) + DNA <=> dGTP(3-) + DNA  (intracellular)
   Genes: Sulba_0002 or Sulba_0487 or Sulba_0620 or Sulba_0686 or Sulba_0880 or Sulba_0921 or Sulba_1437 or Sulba_1672
   KEGG R00376

34. dGTP:pyruvate 2-O-phosphotransferase, EC 2.7.1.40
   pyruvate + dGTP(3-) <=> H(+) + dGDP + phosphoenolpyruvate  (intracellular)
   Genes: Sulba_0557 or Sulba_0243
   KEGG R01858

35. AMP:diphosphate phospho-D-ribosyltransferase, EC 2.4.2.7, 2.4.2.8
   adenine + 5-phosphoribosyl diphosphate <=> diphosphate(3-) + AMP  (intracellular)
   Genes: Sulba_0891
   KEGG R00190

36. ATP:sulfate adenylyltransferase, EC 2.7.7.4
   H(+) + ATP + sulfate <=> diphosphate(3-) + adenosine 5'-phosphosulfate  (intracellular)
   Genes: Sulba_1787 or Sulba_2389 or Sulba_2390
   KEGG R00529

37. ATP:adenylylsulfate 3'-phosphotransferase, EC 2.7.1.25
   H(+) + 3'-phosphoadenosine-5'-phosphosulfate + ADP <=> adenosine 5'-phosphosulfate + ATP  (intracellular)
   Genes: Sulba_2390
   KEGG R00509

38. Inosine 5'-triphosphate pyrophosphohydrolase, EC 3.6.1.-, 3.6.1.19, 3.6.1.8
   H2O + ITP(3-) <=> H(+) + diphosphate(3-) + IMP(2-)  (intracellular)
   Genes: Sulba_2287
   KEGG R00720

39. IMP:NAD+ oxidoreductase, EC 1.1.1.205
   H(+) + NADH(2-) + 5'-xanthylate(2-) <=> IMP(2-) + H2O + NAD(+)  (intracellular)
   Genes: Sulba_0541
   KEGG R01130

40. IMP 1,2-hydrolase (decyclizing), EC 2.1.2.3, 3.5.4.10
   IMP(2-) + H2O <=> 5-formamido-1-(5-phospho-D-ribosyl)imidazole-4-carboxamide(2-)  (intracellular)
   Genes: Sulba_1503
   KEGG R01127

41. 10-Formyltetrahydrofolate:5'-phosphoribosyl-5-amino-4-imidazolecarboxamide formyltransferase, EC 2.1.2.3
   10-formyltetrahydrofolate(2-) + 5-amino-1-(5-phospho-D-ribosyl)imidazole-4-carboxamide(2-) <=> 5-formamido-1-(5-phospho-D-ribosyl)imidazole-4-carboxamide(2-) + (6S)-5,6,7,8-tetrahydrofolate  (intracellular)
   Genes: Sulba_1503 or Sulba_2020 or Sulba_2316
   KEGG R04560

42. 5-formaminoimidazole-4-carboxamide-1-beta-D-ribofuranosyl 5'-monophosphate synthetase, EC 6.3.4.-
   ATP + 5-amino-1-(5-phospho-D-ribosyl)imidazole-4-carboxamide(2-) + formate <=> 5-formamido-1-(5-phospho-D-ribosyl)imidazole-4-carboxamide(2-) + ADP + phosphate  (intracellular)
   Genes: Sulba_1503
   KEGG R06975

43. 10-Formyltetrahydrofolate:5'-phosphoribosylglycinamide formyltransferase, EC 2.1.2.2
   H(+) + N(2)-formyl-N(1)-(5-phospho-D-ribosyl)glycinamide(2-) + (6S)-5,6,7,8-tetrahydrofolate <=> 10-formyltetrahydrofolate(2-) + N(1)-(5-phospho-D-ribosyl)glycinamide(1-)  (intracellular)
   Genes: Sulba_2020 or Sulba_2316 or Sulba_1503
   KEGG R04325

44. 5-Phospho-D-ribosylamine:glycine ligase (ADP-forming), EC 6.3.4.13
   H(+) + N(1)-(5-phospho-D-ribosyl)glycinamide(1-) + ADP + phosphate <=> glycine + ATP + 5-phosphonato-D-ribosylaminium(1-)  (intracellular)
   Genes: Sulba_0651
   KEGG R04144

45. GTP diphosphohydrolase (diphosphate-forming), EC 3.5.4.25, 3.6.1.19, 3.6.1.55, 3.6.1.8, 3.6.1.9
   H2O + GTP <=> H(+) + diphosphate(3-) + GMP(3-)  (intracellular)
   Genes: Sulba_2287
   KEGG R00426

46. Guanosine 5'-monophosphate phosphohydrolase, EC 3.1.3.1, 3.1.3.2, 3.1.3.25, 3.1.3.31, 3.1.3.5, 3.1.3.6, 3.6.1.11
   guanosine + phosphate <=> GMP(3-) + H2O  (intracellular)
   Genes: Sulba_0217
   KEGG R01227

47. GMP:diphosphate 5-phospho-alpha-D-ribosyltransferase, EC 2.4.2.22, 2.4.2.7, 2.4.2.8
   guanine + 5-phosphoribosyl diphosphate <=> diphosphate(3-) + GMP(3-)  (intracellular)
   Genes: Sulba_1759 or Sulba_0891
   KEGG R01229

48. XTP pyrophosphohydrolase, EC 3.6.1.-, 3.6.1.19
   H(+) + diphosphate(3-) + 5'-xanthylate(2-) <=> XTP(3-) + H2O  (intracellular)
   Genes: Sulba_2287
   KEGG R02720

49. XMP:pyrophosphate phosphoribosyltransferase, EC 2.4.2.22, 2.4.2.8
   9H-xanthine + 5-phosphoribosyl diphosphate <=> diphosphate(3-) + 5'-xanthylate(2-)  (intracellular)
   Genes: Sulba_1759
   KEGG R02142

50. 2'-Deoxyinosine-5'-triphosphate pyrophosphohydrolase, EC 3.6.1.-, 3.6.1.19
   dITP + H2O <=> H(+) + diphosphate(3-) + dIMP  (intracellular)
   Genes: Sulba_2287
   KEGG R03531

51. 1-(5'-Phosphoribosyl)-5-amino-4-imidazolecarboxamide:pyrophosphate phosphoribosyltransferase, EC 2.4.2.7
   5-phosphoribosyl diphosphate + 5-amino-4-imidazolecarboxyamide <=> diphosphate(3-) + 5-amino-1-(5-phospho-D-ribosyl)imidazole-4-carboxamide(2-)  (intracellular)
   Genes: Sulba_0891
   KEGG R04378

52. 1-(5'-Phosphoribosyl)-5-amino-4-(N-succinocarboxamide)-imidazole AMP-lyase, EC 4.3.2.2
   (2S)-2-[5-amino-1-(5-O-phosphonato-beta-D-ribosyl)imidazole-4-carboxamido]succinate <=> 5-amino-1-(5-phospho-D-ribosyl)imidazole-4-carboxamide(2-) + fumarate(2-)  (intracellular)
   Genes: Sulba_0073
   KEGG R04559

53. Xanthosine 5'-phosphate phosphohydrolase, EC 3.1.3.5
   H2O + 5'-xanthylate(2-) <=> xanthosine + phosphate  (intracellular)
   Genes: Sulba_0217
   KEGG R02719

54. ATP:GDP phosphotransferase, EC 2.7.4.6, 2.7.4.8
   H(+) + GTP + ADP <=> ATP + GDP(2-)  (intracellular)
   Genes: Sulba_0243 or Sulba_0557
   KEGG R00330

55. ATP:D-ribose-5-phosphate diphosphotransferase, EC 2.7.6.1
   H(+) + AMP + 5-phosphoribosyl diphosphate <=> ATP + D-ribose 5-phosphate  (intracellular)
   Genes: Sulba_0327
   KEGG R01049

56. D-Ribose 1,5-phosphomutase, EC 5.4.2.2, 5.4.2.7
   alpha-D-ribose 1-phosphate(2-) <=> D-ribose 5-phosphate  (intracellular)
   Genes: Sulba_1885
   KEGG R01057

57. 1-(5-Phosphoribosyl)-5-amino-4-carboxyimidazole:L-aspartate ligase (ADP-forming), EC 6.3.2.6
   H(+) + (2S)-2-[5-amino-1-(5-O-phosphonato-beta-D-ribosyl)imidazole-4-carboxamido]succinate + ADP + phosphate <=> ATP + L-aspartate(1-) + 5-amino-1-(5-phosphonato-D-ribosyl)imidazole-4-carboxylate  (intracellular)
   Genes: Sulba_1464
   KEGG R04591

58. 5-carboxyamino-1-(5-phospho-D-ribosyl)imidazole carboxymutase, EC 5.4.99.18
   5-amino-1-(5-phosphonato-D-ribosyl)imidazole-4-carboxylate <=> 5-carboxylatoamino-1-(5-O-phosphonato-D-ribosyl)imidazole(3-)  (intracellular)
   Genes: Sulba_1724
   KEGG R07405

59. ATP:ADP phosphatransferase, EC 2.4.2.12, 2.7.4.6, 3.6.4.10
   ATP + ADP <=> ATP + ADP  (intracellular)
   Genes: Sulba_0243 or Sulba_0557
   KEGG R00124

60. ATP:AMP phosphotransferase, EC 2.7.4.3
   AMP + ATP <=> 2 ADP  (intracellular)
   Genes: Sulba_0707
   KEGG R00127

61. ATP:IDP phosphotransferase, EC 2.7.4.6
   H(+) + ATP + IDP <=> ITP(3-) + ADP  (intracellular)
   Genes: Sulba_0243
   KEGG R00722

62. guanosine 3'-diphosphate 5'-triphosphate 5'-phosphohydrolase, EC 3.6.1.11, 3.6.1.40
   2 H(+) + guanosine 3',5'-bis(diphosphate) + phosphate <=> H(+) + guanosine 3'-diphosphate 5'-triphosphate + H2O  (intracellular)
   Genes: Sulba_0250 or Sulba_1307
   KEGG R03409

63. ATP:GTP 3'-diphosphotransferase, EC 2.7.6.5
   H(+) + AMP + guanosine 3'-diphosphate 5'-triphosphate <=> ATP + GTP  (intracellular)
   Genes: Sulba_0702
   KEGG R00429

64. ATP:dIDP phosphotransferase, EC 2.7.4.6
   dIDP + ATP <=> dITP + ADP  (intracellular)
   Genes: Sulba_0243
   KEGG R03530

65. ATP:adenosine 5'-phosphotransferase, EC 2.7.1.20, 2.7.1.74
   H(+) + AMP + ADP <=> adenosine + ATP  (intracellular)
   Genes: Sulba_0217
   KEGG R00185

66. Adenosine 5'-monophosphate phosphohydrolase, EC 3.1.3.1, 3.1.3.2, 3.1.3.31, 3.1.3.5, 3.1.3.6, 3.6.1.11, 3.6.1.5, 3.6.1.9
   adenosine + phosphate <=> AMP + H2O  (intracellular)
   Genes: Sulba_0217
   KEGG R00183